Cell Envelope Biosynthesis in an organism or community that the file does not name
Subsystem of P_melaninogenica (behzadk/ParaGEM), a genome-scale metabolic model of an organism or community that the file does not name. It holds 107 reactions and 22 genes.
The model file names no subsystems; reactions are grouped by the subsystem or pathway that their identifiers have in BiGG, VMH, KEGG or MetaCyc, so a group may be only a fragment of its pathway.

1. 3-oxoacyl-[acyl-carrier-protein] reductase (n-C4:0), EC 1.1.1.100
   Acetoacetyl-ACP + H+ + NADPH <-> (3R)-3-Hydroxyacyl-[acyl-carrier protein] + NADP+  (cytosol)
   Genes: ADK96696_1

2. 3-hydroxyacyl-[acyl-carrier-protein] dehydratase (n-C4:0), EC 4.2.1.58
   (3R)-3-Hydroxyacyl-[acyl-carrier protein] -> But-2-enoyl-[acyl-carrier protein] + H2O  (cytosol)

3. Enoyl-[acyl-carrier-protein] reductase (NADH) (n-C4:0), EC 2.3.1.-
   But-2-enoyl-[acyl-carrier protein] + H+ + NADH -> Butyryl-ACP (n-C4:0ACP) + NAD+  (cytosol)
   Genes: ADK95474_1

4. 3-oxoacyl-[acyl-carrier-protein] synthase (n-C6:0), EC 2.3.1.86
   Butyryl-ACP (n-C4:0ACP) + H+ + Malonyl-[acyl-carrier protein] -> 3-Oxohexanoyl-[acyl-carrier protein] + Acyl carrier protein + CO2  (cytosol)
   Genes: ADK95455_1 or ADK96489_1

5. 3-oxoacyl-[acyl-carrier-protein] reductase (n-C6:0), EC 2.3.1.86
   3-Oxohexanoyl-[acyl-carrier protein] + H+ + NADPH <-> (R)-3-Hydroxyhexanoyl-[acyl-carrier protein] + NADP+  (cytosol)
   Genes: ADK96696_1

6. 3-hydroxyacyl-[acyl-carrier-protein] dehydratase (n-C6:0), EC 4.2.1.59
   (R)-3-Hydroxyhexanoyl-[acyl-carrier protein] -> H2O + Trans-Hex-2-enoyl-[acyl-carrier protein]  (cytosol)

7. Enoyl-[acyl-carrier-protein] reductase (NADH) (n-C6:0), EC 2.3.1.-
   H+ + NADH + Trans-Hex-2-enoyl-[acyl-carrier protein] -> Hexanoyl-ACP (n-C6:0ACP) + NAD+  (cytosol)
   Genes: ADK95474_1

8. 3-oxoacyl-[acyl-carrier-protein] synthase (n-C8:0), EC 2.3.1.86
   H+ + Hexanoyl-ACP (n-C6:0ACP) + Malonyl-[acyl-carrier protein] -> 3-Oxooctanoyl-[acyl-carrier protein] + Acyl carrier protein + CO2  (cytosol)
   Genes: ADK95455_1 or ADK96489_1

9. 3-oxoacyl-[acyl-carrier-protein] reductase (n-C8:0), EC 2.3.1.86
   3-Oxooctanoyl-[acyl-carrier protein] + H+ + NADPH <-> (R)-3-Hydroxyoctanoyl-[acyl-carrier protein] + NADP+  (cytosol)
   Genes: ADK96696_1

10. 3-hydroxyacyl-[acyl-carrier-protein] dehydratase (n-C8:0), EC 4.2.1.59
   (R)-3-Hydroxyoctanoyl-[acyl-carrier protein] -> H2O + Trans-Oct-2-enoyl-[acyl-carrier protein]  (cytosol)

11. Enoyl-[acyl-carrier-protein] reductase (NADH) (n-C8:0), EC 2.3.1.-
   H+ + NADH + Trans-Oct-2-enoyl-[acyl-carrier protein] -> NAD+ + Octanoyl-ACP (n-C8:0ACP)  (cytosol)
   Genes: ADK95474_1

12. 3-oxoacyl-[acyl-carrier-protein] synthase (n-C10:0), EC 2.3.1.86
   H+ + Malonyl-[acyl-carrier protein] + Octanoyl-ACP (n-C8:0ACP) -> 3-Oxodecanoyl-[acyl-carrier protein] + Acyl carrier protein + CO2  (cytosol)
   Genes: ADK95455_1 or ADK96489_1

13. 3-oxoacyl-[acyl-carrier-protein] reductase (n-C10:0), EC 2.3.1.86
   3-Oxodecanoyl-[acyl-carrier protein] + H+ + NADPH <-> (R)-3-Hydroxydecanoyl-[acyl-carrier protein] + NADP+  (cytosol)
   Genes: ADK96696_1

14. 3-hydroxyacyl-[acyl-carrier-protein] dehydratase (n-C10:0), EC 4.2.1.59
   (R)-3-Hydroxydecanoyl-[acyl-carrier protein] -> H2O + Trans-Dec-2-enoyl-[acyl-carrier protein]  (cytosol)

15. Enoyl-[acyl-carrier-protein] reductase (NADH) (n-C10:0), EC 2.3.1.-
   H+ + NADH + Trans-Dec-2-enoyl-[acyl-carrier protein] -> Decanoyl-ACP (n-C10:0ACP) + NAD+  (cytosol)
   Genes: ADK95474_1

16. 3-oxoacyl-[acyl-carrier-protein] synthase (n-C12:0), EC 2.3.1.86
   Decanoyl-ACP (n-C10:0ACP) + H+ + Malonyl-[acyl-carrier protein] -> 3-Oxododecanoyl-[acyl-carrier protein] + Acyl carrier protein + CO2  (cytosol)
   Genes: ADK95455_1 or ADK96489_1

17. 3-oxoacyl-[acyl-carrier-protein] reductase (n-C12:0), EC 2.3.1.86
   3-Oxododecanoyl-[acyl-carrier protein] + H+ + NADPH <-> (R)-3-Hydroxydodecanoyl-[acyl-carrier protein] + NADP+  (cytosol)
   Genes: ADK96696_1

18. 3-hydroxyacyl-[acyl-carrier-protein] dehydratase (n-C12:0), EC 4.2.1.59
   (R)-3-Hydroxydodecanoyl-[acyl-carrier protein] -> H2O + Trans-Dodec-2-enoyl-[acyl-carrier protein]  (cytosol)

19. Enoyl-[acyl-carrier-protein] reductase (NADH) (n-C12:0), EC 2.3.1.-
   H+ + NADH + Trans-Dodec-2-enoyl-[acyl-carrier protein] -> Dodecanoyl-ACP (n-C12:0ACP) + NAD+  (cytosol)
   Genes: ADK95474_1

20. 3-oxoacyl-[acyl-carrier-protein] synthase (n-C14:0), EC 2.3.1.86
   Dodecanoyl-ACP (n-C12:0ACP) + H+ + Malonyl-[acyl-carrier protein] -> 3-Oxotetradecanoyl-[acyl-carrier protein] + Acyl carrier protein + CO2  (cytosol)
   Genes: ADK95455_1 or ADK96489_1

21. 3-oxoacyl-[acyl-carrier-protein] reductase (n-C14:0), EC 2.3.1.86
   3-Oxotetradecanoyl-[acyl-carrier protein] + H+ + NADPH <-> (R)-3-Hydroxytetradecanoyl-[acyl-carrier protein] + NADP+  (cytosol)
   Genes: ADK96696_1

22. 3-hydroxyacyl-[acyl-carrier-protein] dehydratase (n-C14:0), EC 4.2.1.59
   (R)-3-Hydroxytetradecanoyl-[acyl-carrier protein] -> H2O + Trans-Tetradec-2-enoyl-[acyl-carrier protein]  (cytosol)

23. Enoyl-[acyl-carrier-protein] reductase (NADH) (n-C14:0), EC 2.3.1.-
   H+ + NADH + Trans-Tetradec-2-enoyl-[acyl-carrier protein] -> Myristoyl-ACP (n-C14:0ACP) + NAD+  (cytosol)
   Genes: ADK95474_1

24. 3-oxoacyl-[acyl-carrier-protein] synthase (n-C16:0), EC 2.3.1.86
   H+ + Malonyl-[acyl-carrier protein] + Myristoyl-ACP (n-C14:0ACP) -> 3-Oxohexadecanoyl-[acyl-carrier protein] + Acyl carrier protein + CO2  (cytosol)
   Genes: ADK95455_1 or ADK96489_1

25. 3-oxoacyl-[acyl-carrier-protein] reductase (n-C16:0), EC 2.3.1.86
   3-Oxohexadecanoyl-[acyl-carrier protein] + H+ + NADPH <-> R-3-hydroxypalmitoyl-[acyl-carrier protein] + NADP+  (cytosol)
   Genes: ADK96696_1

26. 3-hydroxyacyl-[acyl-carrier-protein] dehydratase (n-C16:0), EC 4.2.1.59
   R-3-hydroxypalmitoyl-[acyl-carrier protein] -> H2O + Trans-Hexadec-2-enoyl-[acyl-carrier protein]  (cytosol)

27. Enoyl-[acyl-carrier-protein] reductase (NADH) (n-C16:0), EC 1.3.1.9
   H+ + NADH + Trans-Hexadec-2-enoyl-[acyl-carrier protein] -> NAD+ + Palmitoyl-ACP (n-C16:0ACP)  (cytosol)
   Genes: ADK95474_1

28. 3-oxoacyl-[acyl-carrier-protein] synthase (n-C18:0), EC 2.3.1.41
   H+ + Malonyl-[acyl-carrier protein] + Palmitoyl-ACP (n-C16:0ACP) -> 3-Oxooctadecanoyl-[acyl-carrier protein] + Acyl carrier protein + CO2  (cytosol)
   Genes: ADK95455_1 or ADK96489_1

29. 3-oxoacyl-[acyl-carrier-protein] reductase (n-C18:0), EC 1.1.1.100
   3-Oxooctadecanoyl-[acyl-carrier protein] + H+ + NADPH <-> (R)-3-Hydroxyoctadecanoyl-[acyl-carrier protein] + NADP+  (cytosol)
   Genes: ADK96696_1

30. 3-hydroxyacyl-[acyl-carrier-protein] dehydratase (n-C18:0), EC 4.2.1.61
   (R)-3-Hydroxyoctadecanoyl-[acyl-carrier protein] -> H2O + Trans-octadec-2-enoyl-[acyl-carrier protein]  (cytosol)

31. Enoyl-[acyl-carrier-protein] reductase (NADH) (n-C18:0), EC 1.3.1.9
   H+ + NADH + Trans-octadec-2-enoyl-[acyl-carrier protein] -> NAD+ + Octadecanoyl-ACP (n-C18:0ACP)  (cytosol)
   Genes: ADK95474_1

32. Enoyl-[acyl-carrier-protein] reductase (NADPH) (n-C18:0), EC 1.3.1.10
   H+ + NADPH + Trans-octadec-2-enoyl-[acyl-carrier protein] -> NADP+ + Octadecanoyl-ACP (n-C18:0ACP)  (cytosol)
   Genes: ADK95474_1

33. Acyl-[acyl-carrier-protein] synthetase (n-C14:0), EC 6.2.1.20
   Acyl carrier protein + ATP + Tetradecanoate (n-C14:0) -> AMP + Myristoyl-ACP (n-C14:0ACP) + Diphosphate  (cytosol)
   Genes: ADK96674_1

34. Acyl-[acyl-carrier-protein] synthetase  (n-C14:1), EC 6.2.1.20
   Acyl carrier protein + ATP + Tetradecenoate (n-C14:1) -> AMP + Diphosphate + Cis-tetradec-7-enoyl-[acyl-carrier protein] (n-C14:1)  (cytosol)
   Genes: ADK96674_1

35. 3-oxoacyl-[acyl-carrier-protein] synthase (n-C16:1), EC 2.3.1.41
   H+ + Malonyl-[acyl-carrier protein] + Cis-tetradec-7-enoyl-[acyl-carrier protein] (n-C14:1) -> 3-oxo-cis-palm-9-eoyl-[acyl-carrier protein] + Acyl carrier protein + CO2  (cytosol)
   Genes: ADK95455_1 or ADK96489_1

36. 3-oxoacyl-[acyl-carrier-protein] reductase (n-C16:1), EC 1.1.1.100
   3-oxo-cis-palm-9-eoyl-[acyl-carrier protein] + H+ + NADPH -> (R)-3-hydroxy-cis-palm-9-eoyl-[acyl-carrier protein] + NADP+  (cytosol)
   Genes: ADK96696_1

37. 3-hydroxyacyl-[acyl-carrier-protein] dehydratase (n-C16:1), EC 4.2.1.61
   (R)-3-hydroxy-cis-palm-9-eoyl-[acyl-carrier protein] -> H2O + Trans-3-cis-9-palmitoleoyl-[acyl-carrier protein]  (cytosol)

38. Enoyl-[acyl-carrier-protein] reductase (NADH) (n-C16:1), EC 1.3.1.9
   H+ + NADH + Trans-3-cis-9-palmitoleoyl-[acyl-carrier protein] -> Cis-hexadec-9-enoyl-[acyl-carrier protein] (n-C16:1) + NAD+  (cytosol)
   Genes: ADK95474_1

39. 3-oxoacyl-[acyl-carrier-protein] synthase (n-C18:1), EC 2.3.1.179
   H+ + Cis-hexadec-9-enoyl-[acyl-carrier protein] (n-C16:1) + Malonyl-[acyl-carrier protein] -> 3-oxo-cis-vacc-11-enoyl-[acyl-carrier protein] + Acyl carrier protein + CO2  (cytosol)
   Genes: ADK95455_1 or ADK96489_1

40. 3-oxoacyl-[acyl-carrier-protein] reductase (n-C18:1), EC 1.1.1.100
   3-oxo-cis-vacc-11-enoyl-[acyl-carrier protein] + H+ + NADPH -> (R)-3-hydroxy-cis-vacc-11-enoyl-[acyl-carrier protein] + NADP+  (cytosol)
   Genes: ADK96696_1

41. 3-hydroxyacyl-[acyl-carrier-protein] dehydratase (n-C18:1), EC 4.2.1.61
   (R)-3-hydroxy-cis-vacc-11-enoyl-[acyl-carrier protein] -> H2O + Trans-3-cis-11-vacceoyl-[acyl-carrier protein]  (cytosol)

42. Enoyl-[acyl-carrier-protein] reductase (NADH) (n-C18:1), EC 1.3.1.9
   H+ + NADH + Trans-3-cis-11-vacceoyl-[acyl-carrier protein] -> NAD+ + Cis-octadec-11-enoyl-[acyl-carrier protein] (n-C18:1)  (cytosol)
   Genes: ADK95474_1

43. Enoyl-[acyl-carrier-protein] reductase (NADPH) (n-C18:1), EC 1.3.1.10
   H+ + NADPH + Trans-3-cis-11-vacceoyl-[acyl-carrier protein] -> NADP+ + Cis-octadec-11-enoyl-[acyl-carrier protein] (n-C18:1)  (cytosol)
   Genes: ADK95474_1

44. Acyl-[acyl-carrier-protein] synthetase  (n-C16:0), EC 6.2.1.20
   Acyl carrier protein + ATP + Hexadecanoate (n-C16:0) -> AMP + Palmitoyl-ACP (n-C16:0ACP) + Diphosphate  (cytosol)
   Genes: ADK96674_1

45. Acyl-[acyl-carrier-protein] synthetase  (n-C16:1)
   Acyl carrier protein + ATP + Hexadecenoate (n-C16:1) -> AMP + Cis-hexadec-9-enoyl-[acyl-carrier protein] (n-C16:1) + Diphosphate  (cytosol)
   Genes: ADK96674_1

46. Acyl-[acyl-carrier-protein] synthetase  (n-C18:1)
   Acyl carrier protein + ATP + Octadecenoate (n-C18:1) -> AMP + Cis-octadec-11-enoyl-[acyl-carrier protein] (n-C18:1) + Diphosphate  (cytosol)
   Genes: ADK96674_1

47. Acyl-[acyl-carrier-protein] synthetase  (n-C18:0), EC 6.2.1.20
   Acyl carrier protein + ATP + Octadecanoate (n-C18:0) -> AMP + Octadecanoyl-ACP (n-C18:0ACP) + Diphosphate  (cytosol)
   Genes: ADK96674_1

48. Acyl-[acyl-carrier-protein] synthetase  (n-C12:0), EC 6.2.1.
   Acyl carrier protein + ATP + Dodecanoate (n-C12:0) -> AMP + Dodecanoyl-ACP (n-C12:0ACP) + Diphosphate  (cytosol)
   Genes: ADK96674_1

49. Acyl-[acyl-carrier-protein] synthetase  (n-C10:0), EC 6.2.1.20
   Acyl carrier protein + ATP + Decanoate (n-C10:0) -> AMP + Decanoyl-ACP (n-C10:0ACP) + Diphosphate  (cytosol)
   Genes: ADK96674_1

50. Acyl-[acyl-carrier-protein] synthetase  (n-C8:0), EC 6.2.1.
   Acyl carrier protein + ATP + Octanoate (n-C8:0) -> AMP + Octanoyl-ACP (n-C8:0ACP) + Diphosphate  (cytosol)
   Genes: ADK96674_1

51. Enoyl-[acyl-carrier-protein] reductase (NADPH) (n-C16:1), EC 1.3.1.10
   H+ + NADPH + Trans-3-cis-9-palmitoleoyl-[acyl-carrier protein] -> Cis-hexadec-9-enoyl-[acyl-carrier protein] (n-C16:1) + NADP+  (cytosol)
   Genes: ADK95474_1

52. Enoyl-[acyl-carrier-protein] reductase (NADPH) (n-C16:0), EC 1.3.1.10
   H+ + NADPH + Trans-Hexadec-2-enoyl-[acyl-carrier protein] -> NADP+ + Palmitoyl-ACP (n-C16:0ACP)  (cytosol)
   Genes: ADK95474_1

53. Enoyl-[acyl-carrier-protein] reductase (NADPH) (n-C14:0), EC 2.3.1.86
   H+ + NADPH + Trans-Tetradec-2-enoyl-[acyl-carrier protein] -> Myristoyl-ACP (n-C14:0ACP) + NADP+  (cytosol)
   Genes: ADK95474_1

54. Enoyl-[acyl-carrier-protein] reductase (NADPH) (n-C12:0), EC 2.3.1.86
   H+ + NADPH + Trans-Dodec-2-enoyl-[acyl-carrier protein] -> Dodecanoyl-ACP (n-C12:0ACP) + NADP+  (cytosol)
   Genes: ADK95474_1

55. Enoyl-[acyl-carrier-protein] reductase (NADPH) (n-C10:0), EC 2.3.1.86
   H+ + NADPH + Trans-Dec-2-enoyl-[acyl-carrier protein] -> Decanoyl-ACP (n-C10:0ACP) + NADP+  (cytosol)
   Genes: ADK95474_1

56. Trans-2-decenoyl-ACP isomerase
   Trans-Dec-2-enoyl-[acyl-carrier protein] <-> Cis-dec-3-enoyl-[acyl-carrier protein] (n-C10:1)  (cytosol)

57. 3-oxoacyl-[acyl-carrier-protein] synthase (n-C12:1), EC 2.3.1.41
   Cis-dec-3-enoyl-[acyl-carrier protein] (n-C10:1) + H+ + Malonyl-[acyl-carrier protein] -> 3-oxo-cis-dodec-5-enoyl-[acyl-carrier protein] + Acyl carrier protein + CO2  (cytosol)
   Genes: ADK95455_1 or ADK96489_1

58. 3-oxoacyl-[acyl-carrier-protein] reductase (n-C12:1), EC 1.1.1.100
   3-oxo-cis-dodec-5-enoyl-[acyl-carrier protein] + H+ + NADPH -> (R)-3-hydroxy-cis-dodec-5-enoyl-[acyl-carrier protein] + NADP+  (cytosol)
   Genes: ADK96696_1

59. 3-hydroxyacyl-[acyl-carrier-protein] dehydratase (n-C12:1), EC 4.2.1.61
   (R)-3-hydroxy-cis-dodec-5-enoyl-[acyl-carrier protein] -> H2O + Trans-3-cis-5-dodecenoyl-[acyl-carrier protein]  (cytosol)

60. Enoyl-[acyl-carrier-protein] reductase (NADH) (n-C12:1), EC 1.3.1.9
   H+ + NADH + Trans-3-cis-5-dodecenoyl-[acyl-carrier protein] -> Cis-dodec-5-enoyl-[acyl-carrier protein] (n-C12:1) + NAD+  (cytosol)
   Genes: ADK95474_1

61. 3-oxoacyl-[acyl-carrier-protein] synthase (n-C14:1), EC 2.3.1.41
   Cis-dodec-5-enoyl-[acyl-carrier protein] (n-C12:1) + H+ + Malonyl-[acyl-carrier protein] -> 3-oxo-cis-myristol-7-eoyl-[acyl-carrier protein] + Acyl carrier protein + CO2  (cytosol)
   Genes: ADK95455_1 or ADK96489_1

62. 3-oxoacyl-[acyl-carrier-protein] reductase (n-C14:1), EC 1.1.1.100
   3-oxo-cis-myristol-7-eoyl-[acyl-carrier protein] + H+ + NADPH -> (R)-3-hydroxy-cis-myristol-7-eoyl-[acyl-carrier protein] + NADP+  (cytosol)
   Genes: ADK96696_1

63. 3-hydroxyacyl-[acyl-carrier-protein] dehydratase (n-C14:1), EC 4.2.1.61
   (R)-3-hydroxy-cis-myristol-7-eoyl-[acyl-carrier protein] -> H2O + Trans-3-cis-7-myristoleoyl-[acyl-carrier protein]  (cytosol)

64. Enoyl-[acyl-carrier-protein] reductase (NADH) (n-C14:1), EC 1.3.1.9
   H+ + NADH + Trans-3-cis-7-myristoleoyl-[acyl-carrier protein] -> NAD+ + Cis-tetradec-7-enoyl-[acyl-carrier protein] (n-C14:1)  (cytosol)
   Genes: ADK95474_1

65. Enoyl-[acyl-carrier-protein] reductase (NADPH) (n-C14:1), EC 1.3.1.10
   H+ + NADPH + Trans-3-cis-7-myristoleoyl-[acyl-carrier protein] -> NADP+ + Cis-tetradec-7-enoyl-[acyl-carrier protein] (n-C14:1)  (cytosol)
   Genes: ADK95474_1

66. Enoyl-[acyl-carrier-protein] reductase (NADPH) (n-C12:1), EC 1.3.1.10
   H+ + NADPH + Trans-3-cis-5-dodecenoyl-[acyl-carrier protein] -> Cis-dodec-5-enoyl-[acyl-carrier protein] (n-C12:1) + NADP+  (cytosol)
   Genes: ADK95474_1

67. Enoyl-[acyl-carrier-protein] reductase (NADPH) (n-C8:0), EC 2.3.1.86
   H+ + NADPH + Trans-Oct-2-enoyl-[acyl-carrier protein] -> NADP+ + Octanoyl-ACP (n-C8:0ACP)  (cytosol)
   Genes: ADK95474_1

68. Enoyl-[acyl-carrier-protein] reductase (NADPH) (n-C6:0), EC 2.3.1.86
   H+ + NADPH + Trans-Hex-2-enoyl-[acyl-carrier protein] -> Hexanoyl-ACP (n-C6:0ACP) + NADP+  (cytosol)
   Genes: ADK95474_1

69. Enoyl-[acyl-carrier-protein] reductase (NADPH) (n-C4:0), EC 2.3.1.86
   But-2-enoyl-[acyl-carrier protein] + H+ + NADPH -> Butyryl-ACP (n-C4:0ACP) + NADP+  (cytosol)
   Genes: ADK95474_1

70. D-alanine-D-alanine ligase (reversible), EC 6.3.2.4
   2 D-Alanine + ATP <-> ADP + D-Alanyl-D-alanine + H+ + Phosphate  (cytosol)
   Genes: ADK95328_1

71. UDP-N-acetylmuramoyl-L-alanyl-D-glutamyl-meso-2,6-diaminopimeloyl-D-alanyl-D-alanine synthetase, EC 6.3.2.10
   D-Alanyl-D-alanine + ATP + UDP-N-acetylmuramoyl-L-alanyl-D-gamma-glutamyl-meso-2,6-diaminopimelate -> ADP + H+ + Phosphate + UDP-N-acetylmuramoyl-L-alanyl-D-glutamyl-meso-2,6-diaminopimeloyl-D-alanyl-D-alanine  (cytosol)
   Genes: ADK95349_1

72. Phospho-N-acetylmuramoyl-pentapeptide-transferase (meso-2,6-diaminopimelate), EC 2.7.8.13
   Undecaprenyl phosphate + UDP-N-acetylmuramoyl-L-alanyl-D-glutamyl-meso-2,6-diaminopimeloyl-D-alanyl-D-alanine -> Undecaprenyl-diphospho-N-acetylmuramoyl-L-alanyl-D-glutamyl-meso-2,6-diaminopimeloyl-D-alanyl-D-alanine + UMP  (cytosol)
   Genes: ADK96333_1

73. UDP-N-acetylglucosamine-N-acetylmuramyl-(pentapeptide)pyrophosphoryl-undecaprenol N-acetylglucosamine transferase, EC 2.4.1.227
   UDP-N-acetyl-D-glucosamine + Undecaprenyl-diphospho-N-acetylmuramoyl-L-alanyl-D-glutamyl-meso-2,6-diaminopimeloyl-D-alanyl-D-alanine -> H+ + Undecaprenyl-diphospho-N-acetylmuramoyl-(N-acetylglucosamine)-L-ala-D-glu-meso-2,6-diaminopimeloyl-D-ala-D-ala + UDP  (cytosol)
   Genes: ADK95379_1

74. PBP substrate translocator
   Undecaprenyl-diphospho-N-acetylmuramoyl-(N-acetylglucosamine)-L-ala-D-glu-meso-2,6-diaminopimeloyl-D-ala-D-ala [cytosol] <-> Undecaprenyl-diphospho-N-acetylmuramoyl-(N-acetylglucosamine)-L-ala-D-glu-meso-2,6-diaminopimeloyl-D-ala-D-ala [extracellular space]

75. Ethanolamine ammonia-lyase, EC 4.3.1.7
   Ethanolamine -> Acetaldehyde + Ammonium  (cytosol)

76. Fatty-acid-CoA thioesterase (octanoate)
   H2O + Octanoyl-CoA (n-C8:0CoA) -> CoA + H+ + Octanoate (n-C8:0)  (cytosol)

77. Fatty-acid-CoA ligase (decanoate transport via vectoral Co-A coupling)
   ATP [cytosol] + CoA [cytosol] + Decanoate (n-C10:0) [periplasm] + H+ [periplasm] -> AMP [cytosol] + Decanoyl-CoA (n-C10:0CoA) [cytosol] + H+ [cytosol] + Diphosphate [cytosol]
   Genes: ADK96674_1

78. Fatty-acid-CoA thioesterase (decanoate), EC 3.1.2.2
   Decanoyl-CoA (n-C10:0CoA) + H2O -> CoA + Decanoate (n-C10:0) + H+  (cytosol)

79. Fatty-acid-CoA ligase (dodecanoate transport via vectoral Co-A coupling)
   ATP [cytosol] + CoA [cytosol] + Dodecanoate (n-C12:0) [periplasm] + H+ [periplasm] -> AMP [cytosol] + Dodecanoyl-CoA (n-C12:0CoA) [cytosol] + H+ [cytosol] + Diphosphate [cytosol]
   Genes: ADK96674_1

80. Fatty-acid-CoA thioesterase (dodecanoate), EC 3.1.2.2
   Dodecanoyl-CoA (n-C12:0CoA) + H2O -> CoA + Dodecanoate (n-C12:0) + H+  (cytosol)

81. Fatty-acid-CoA ligase (tetradecanoate transport via vectoral Co-A coupling)
   ATP [cytosol] + CoA [cytosol] + H+ [periplasm] + Tetradecanoate (n-C14:0) [periplasm] -> AMP [cytosol] + H+ [cytosol] + Diphosphate [cytosol] + Tetradecanoyl-CoA (n-C14:0CoA) [cytosol]
   Genes: ADK96674_1

82. Fatty-acid-CoA thioesterase (tetradecanoate), EC 3.1.2.2
   H2O + Tetradecanoyl-CoA (n-C14:0CoA) -> CoA + H+ + Tetradecanoate (n-C14:0)  (cytosol)

83. Fatty-acid-CoA ligase (tetradecenoate transport via vectoral Co-A coupling)
   ATP [cytosol] + CoA [cytosol] + H+ [periplasm] + Tetradecenoate (n-C14:1) [periplasm] -> AMP [cytosol] + H+ [cytosol] + Diphosphate [cytosol] + Tetradecenoyl-CoA (n-C14:1CoA) [cytosol]
   Genes: ADK96674_1

84. Fatty-acid-CoA thioesterase (tetradecenoate)
   H2O + Tetradecenoyl-CoA (n-C14:1CoA) -> CoA + H+ + Tetradecenoate (n-C14:1)  (cytosol)

85. Fatty-acid-CoA ligase (hexadecanoate transport via vectoral Co-A coupling)
   ATP [cytosol] + CoA [cytosol] + H+ [periplasm] + Hexadecanoate (n-C16:0) [periplasm] -> AMP [cytosol] + H+ [cytosol] + Palmitoyl-CoA (n-C16:0CoA) [cytosol] + Diphosphate [cytosol]
   Genes: ADK96674_1

86. Fatty-acid-CoA ligase (hexadecenoate transport via vectoral Co-A coupling)
   ATP [cytosol] + CoA [cytosol] + H+ [periplasm] + Hexadecenoate (n-C16:1) [periplasm] -> AMP [cytosol] + H+ [cytosol] + Hexadecenoyl-CoA (n-C16:1CoA) [cytosol] + Diphosphate [cytosol]
   Genes: ADK96674_1

87. Fatty-acid-CoA thioesterase (hexadecenoate)
   H2O + Hexadecenoyl-CoA (n-C16:1CoA) -> CoA + H+ + Hexadecenoate (n-C16:1)  (cytosol)

88. Fatty-acid-CoA ligase (octadecanoate transport via vectoral Co-A coupling)
   ATP [cytosol] + CoA [cytosol] + H+ [periplasm] + Octadecanoate (n-C18:0) [periplasm] -> AMP [cytosol] + H+ [cytosol] + Diphosphate [cytosol] + Stearoyl-CoA (n-C18:0CoA) [cytosol]
   Genes: ADK96674_1

89. Fatty-acid-CoA thioesterase (octadecanoate), EC 3.1.2.2
   H2O + Stearoyl-CoA (n-C18:0CoA) -> CoA + H+ + Octadecanoate (n-C18:0)  (cytosol)

90. Fatty-acid-CoA ligase (octadecenoate transport via vectoral Co-A coupling)
   ATP [cytosol] + CoA [cytosol] + H+ [periplasm] + Octadecenoate (n-C18:1) [periplasm] -> AMP [cytosol] + H+ [cytosol] + Octadecenoyl-CoA (n-C18:1CoA) [cytosol] + Diphosphate [cytosol]
   Genes: ADK96674_1

91. Fatty-acid-CoA thioesterase (octadecenoate)
   H2O + Octadecenoyl-CoA (n-C18:1CoA) -> CoA + H+ + Octadecenoate (n-C18:1)  (cytosol)

92. Fatty-acid-CoA ligase (hexanoate transport via vectoral Co-A coupling)
   ATP [cytosol] + CoA [cytosol] + H+ [periplasm] + Hexanoate (n-C6:0) [periplasm] -> AMP [cytosol] + H+ [cytosol] + Hexanoyl-CoA (n-C6:0CoA) [cytosol] + Diphosphate [cytosol]
   Genes: ADK96674_1

93. Glutamine-fructose-6-phosphate transaminase, EC 2.6.1.16
   D-Fructose 6-phosphate + L-Glutamine -> D-Glucosamine 6-phosphate + L-Glutamate  (cytosol)
   Genes: ADK95278_1

94. Glutamate racemase, EC 5.1.1.3
   D-Glutamate <-> L-Glutamate  (cytosol)
   Genes: ADK95399_1

95. Myo-inositol 1-phosphatase, EC 3.1.3.25
   H2O + 1D-myo-Inositol 1-phosphate -> Myo-Inositol + Phosphate  (cytosol)

96. DTDP-4-dehydrorhamnose reductase, EC 1.1.1.133
   DTDP-4-dehydro-6-deoxy-L-mannose + H+ + NADPH -> DTDP-L-rhamnose + NADP+  (cytosol)
   Genes: ADK95764_1

97. UDP-N-acetylglucosamine diphosphorylase, EC 2.7.7.23
   N-Acetyl-D-glucosamine 1-phosphate + H+ + UTP -> Diphosphate + UDP-N-acetyl-D-glucosamine  (cytosol)
   Genes: ADK95966_1

98. UDP-N-acetylglucosamine 1-carboxyvinyltransferase, EC 2.5.1.7
   Phosphoenolpyruvate + UDP-N-acetyl-D-glucosamine -> Phosphate + UDP-N-acetyl-3-O-(1-carboxyvinyl)-D-glucosamine  (cytosol)
   Genes: ADK95978_1

99. UDP-N-acetylenolpyruvoylglucosamine reductase, EC 1.3.1.98
   H+ + NADPH + UDP-N-acetyl-3-O-(1-carboxyvinyl)-D-glucosamine -> NADP+ + UDP-N-acetylmuramate  (cytosol)
   Genes: ADK97333_1

100. UDP-N-acetylmuramoyl-L-alanine synthetase, EC 6.3.2.8
   L-Alanine + ATP + UDP-N-acetylmuramate -> ADP + H+ + Phosphate + UDP-N-acetylmuramoyl-L-alanine  (cytosol)
   Genes: ADK96478_1

101. UDP-N-acetylmuramoyl-L-alanyl-D-glutamate synthetase, EC 6.3.2.9
   ATP + D-Glutamate + UDP-N-acetylmuramoyl-L-alanine -> ADP + H+ + Phosphate + UDP-N-acetylmuramoyl-L-alanyl-D-glutamate  (cytosol)
   Genes: ADK96317_1

102. UDP-N-acetylmuramoyl-L-alanyl-D-glutamyl-meso-2,6-diaminopimelate synthetase, EC 6.3.2.13
   Meso-2,6-Diaminoheptanedioate + ATP + UDP-N-acetylmuramoyl-L-alanyl-D-glutamate -> ADP + H+ + Phosphate + UDP-N-acetylmuramoyl-L-alanyl-D-gamma-glutamyl-meso-2,6-diaminopimelate  (cytosol)
   Genes: ADK95254_1

103. Undecaprenyl-diphosphatase
   H2O + Undecaprenyl diphosphate -> H+ + Phosphate + Undecaprenyl phosphate  (cytosol)
   Genes: ADK95905_1

104. Undecaprenyl-diphosphatase (periplasm)
   H2O + Undecaprenyl diphosphate -> H+ + Phosphate + Undecaprenyl phosphate  (extracellular space)
   Genes: ADK95905_1

105. UDPglucose 6-dehydrogenase, EC 1.1.1.22
   H2O + 2 NAD+ + UDPglucose -> 3 H+ + 2 NADH + UDP-D-glucuronate  (cytosol)
   Genes: ADK96362_1

106. GDP-mannose phyrophosphatase, EC 3.6.1.21
   GDP-D-mannose + H2O -> GMP + 2 H+ + D-Mannose 1-phosphate  (cytosol)

107. Mannose-1-phosphate guanylyltransferase (GDP), EC 2.7.7.22
   GDP + H+ + D-Mannose 1-phosphate -> GDP-D-mannose + Phosphate  (cytosol)
   Genes: ADK95264_1 or ADK95966_1 or ADK96722_1

Genes: ADK96696_1, ADK95455_1, ADK96489_1, ADK96674_1, ADK95328_1, ADK95474_1, ADK95278_1, ADK95399_1, ADK95264_1, ADK95966_1, ADK96722_1, ADK96333_1, ADK95764_1, ADK95254_1, ADK95978_1, ADK95379_1, ADK96317_1, ADK96478_1, ADK97333_1, ADK95905_1, ADK96362_1, ADK95349_1